CfelisWinnie (maureencarey/paradigm): Alternate Carbon Metabolism
Organism: an organism or community that the file does not name
23 reactions and 20 genes.
The model file names no subsystems; reactions are grouped by the subsystem or pathway that their identifiers have in BiGG, VMH, KEGG or MetaCyc, so a group may be only a fragment of its pathway.

1. Acetate-CoA ligase (ADP-forming) (ACCOAL), EC 6.2.1.13
   ATP + CoA + Propionate (n-C3:0) => ADP + Phosphate + Propanoyl-CoA  (cytosol)
   Genes: CF003121.mRNA-p1

2. 2-methylcitrate synthase (MCITS), EC 2.3.3.5
   H2O + Oxaloacetate + Propanoyl-CoA => 2-Methylcitrate + CoA + H+  (cytosol)
   Genes: CF001400.mRNA-p1

3. Ribokinase (RBK), EC 2.7.1.15
   ATP + D-Ribose => ADP + H+ + Alpha-D-Ribose 5-phosphate  (cytosol)
   Genes: CF000506.mRNA-p1 or CF001054.mRNA-p1 or CF002719.mRNA-p1

4. Deoxyribokinase (DRBK), EC 2.7.1.15
   ATP + Deoxyribose => 2-Deoxy-D-ribose 5-phosphate + ADP + H+  (cytosol)
   Genes: CF000506.mRNA-p1

5. L-fucose isomerase (ARABDI), EC 5.3.1.3
   D Arabinose => D-Ribulose  (cytosol)
   Genes: CF002181.mRNA-p1

6. 3-(3-hydroxy-phenyl)propionate hydroxylase (3HPPPNH), EC 1.14.13.127
   3-(3-hydroxy-phenyl)propionate + H+ + NADH + O2 => 3-(2,3-Dihydroxyphenyl)propanoate + H2O + NAD+  (cytosol)
   Genes: CF003832.mRNA-p1

7. Hexokinase (D-fructose:ATP) (HEX7), EC 2.7.1.4, 2.7.1.1
   ATP + D-Fructose => ADP + D-Fructose 6-phosphate + H+  (cytosol)
   Genes: CF000237.mRNA-p1 or CF002015.mRNA-p1 or CF002959.mRNA-p1

8. 2-methylisocitrate dehydratase (MICITDr), EC 4.2.1.99
   Cis-2-Methylaconitate + H2O => Methylisocitrate  (cytosol)
   Genes: CF001694.mRNA-p1

9. Phosphofructokinase (PFK_2), EC 2.7.1.56, 2.7.1.11, 2.7.1.144
   ATP + D-Tagatose 6-phosphate => ADP + H+ + D-Tagatose 1,6-biphosphate  (cytosol)
   Genes: CF004081.mRNA-p1

10. Alpha,alpha-trehalose-phosphate synthase (UDP-forming) (TRE6PS), EC 2.4.1.15
   D-Glucose 6-phosphate + UDPglucose => H+ + Alpha,alpha'-Trehalose 6-phosphate + UDP  (cytosol)
   Genes: (CF001452.mRNA-p1 and CF001452.mRNA-p1 and CF001452.mRNA-p1) or CF001452.mRNA-p1

11. Trehalose-phosphatase (TRE6PP), EC 3.1.3.12
   H2O + Alpha,alpha'-Trehalose 6-phosphate => Phosphate + Trehalose  (cytosol)
   Genes: (CF001452.mRNA-p1 and CF001452.mRNA-p1 and CF001452.mRNA-p1) or CF001452.mRNA-p1

12. 2-dehydro-3-deoxygluconokinase (DDGLK), EC 2.7.1.45, 2.7.1.178
   2-Dehydro-3-deoxy-D-gluconate + ATP => 2-Dehydro-3-deoxy-D-gluconate 6-phosphate + ADP + H+  (cytosol)
   Genes: CF004047.mRNA-p1

13. Glycerol kinase (GLYK), EC 2.7.1.30
   ATP + Glycerol => ADP + Glycerol 3-phosphate + H+  (cytosol)
   Genes: CF001709.mRNA-p1

14. Glycerol-3-phosphate dehydrogenase (NADP) (G3PD2), EC 1.1.1.94
   Glycerol 3-phosphate + NADP+ => Dihydroxyacetone phosphate + H+ + NADPH  (cytosol)
   Genes: CF003035.mRNA-p1

15. Hexokinase (D-mannose:ATP) (HEX4), EC 2.7.1.7, 2.7.1.1
   ATP + D-Mannose => ADP + H+ + D-Mannose 6-phosphate  (cytosol)
   Genes: CF002959.mRNA-p1

16. Mannose-6-phosphate isomerase (MAN6PI), EC 5.3.1.8
   D-Mannose 6-phosphate => D-Fructose 6-phosphate  (cytosol)
   Genes: CF001347.mRNA-p1

17. 3-hydroxycinnamate hydroxylase (3HCINNMH), EC 1.14.13.127
   3-hydroxycinnamic acid + H+ + NADH + O2 => 2,3-dihydroxicinnamic acid + H2O + NAD+  (cytosol)
   Genes: CF003832.mRNA-p1

18. D(-)-tartrate dehydratase (DTARTD), EC 4.2.1.81
   D-tartrate => H2O + Oxaloacetate  (cytosol)
   Genes: CF000126.mRNA-p1

19. Phosphomannomutase (PMANM), EC 5.4.2.8
   D-Mannose 1-phosphate => D-Mannose 6-phosphate  (cytosol)
   Genes: CF002308.mRNA-p1 or CF003624.mRNA-p1

20. Maltodextrin glucosidase (maltoheptaose) (MLTG5), EC 3.2.1.20
   H2O + Maltoheptaose => D-Glucose + Maltohexaose  (cytosol)

21. Maltodextrin glucosidase (maltohexaose) (MLTG4), EC 3.2.1.20
   H2O + Maltohexaose => D-Glucose + Maltopentaose  (cytosol)

22. Maltodextrin glucosidase (maltopentaose) (MLTG3), EC 3.2.1.74, 3.2.1.20
   H2O + Maltopentaose => D-Glucose + Maltotetraose  (cytosol)

23. Maltodextrin glucosidase (maltotetraose) (MLTG2)
   H2O + Maltotetraose => D-Glucose + Maltotriose  (cytosol)